One subsystem of new_model_v2 (LewisLabUCSD/celegans_reconciliation), a genome-scale metabolic model of an organism or community that the file does not name: 5 reactions and 2 genes.

- UDP-N-acetyl-D-galactosamine + Beta-D-glucuronosyl-(1->3)-beta-D-galactosyl-(1->3)-beta-D-galactosyl-(1->4)-beta-D-xylosyl-[core protein] => H+ + UDP + N-acetyl-D-galactosaminyl-1,4-beta-D-glucuronyl-1,3-beta-D-galactosyl-[proteoglycan] in the cytosol. glucuronylgalactosylproteoglycan                        4-β-N-acetylgalactosaminyltransferase (EC 2.4.1.174), no gene assigned.
- UDP-D-glucuronate + N-acetyl-D-galactosaminyl-1,4-beta-D-glucuronyl-1,3-beta-D-galactosyl-[proteoglycan] => H+ + UDP + Beta-D-glucuronosyl-(1->3)-N-acetyl-beta-D-galactosaminyl-(1->4)-beta-D-glucuronosyl-[proteoglycan] in the cytosol. RXN909_336_c (EC 2.4.1.226), encoded by T24D1.1 and PAR2.4. proteins: MONOMER909-4201, MONOMER909-2705
- UDP-N-acetyl-D-galactosamine + Beta-D-glucuronosyl-(1->3)-N-acetyl-beta-D-galactosaminyl-(1->4)-beta-D-glucuronosyl-[proteoglycan] => H+ + UDP + cs_pre2 in the cytosol. glucuronosyl-N-acetylgalactosaminyl-proteoglycan                        4-β-N-acetylgalactosaminyltransferase (EC 2.4.1.175), encoded by T24D1.1 and PAR2.4. proteins: MONOMER909-4201, MONOMER909-2705
- UDP-D-glucuronate + cs_pre2 => H+ + UDP + cs_pre3 in the cytosol. RXN909_339_c (EC 2.4.1.226), encoded by T24D1.1 and PAR2.4. proteins: MONOMER909-4201, MONOMER909-2705
- UDP-N-acetyl-D-galactosamine + cs_pre3 => H+ + UDP + cs_pre4 in the cytosol. RXN909_340_c (EC 2.4.1.175), encoded by T24D1.1 and PAR2.4. proteins: MONOMER909-4201, MONOMER909-2705

Genes: T24D1.1, PAR2.4

Subsystem: chondroitin and dermatan biosynthesis